Exchange/demand reaction in Escherichia coli E128010
Subsystem of AGORA2 Escherichia coli E128010, a genome-scale metabolic model of Escherichia coli E128010, version 2.01. It holds 581 reactions and 116 genes.

- ATP + H2O => ADP + H+ + phosphate in the cytosol. Demand for ATP, Cytosolic, no gene assigned.
- => DNA replication in the cytosol. DNA replication, encoded by ECE128010_RS21410 and ECE128010_RS23705 and unknown gene and (WP_000290816.1 or ECE128010_RS0127255 or ECE128010_RS28285 or WP_000168300.1 or ECE128010_RS13995 or ECE128010_RS17080) and unknown gene and ECE128010_RS13045 and unknown gene and ECE128010_RS03015 and (ECE128010_RS11930 or WP_000059111.1) and unknown gene and ECE128010_RS11925 and unknown gene and ECE128010_RS21375 and ECE128010_RS05095 and unknown gene and (ECE128010_RS11915 or WP_000072067.1) and unknown gene and (ECE128010_RS21205 or WP_000918827.1) and (ECE128010_RS17930 or WP_001298801.1) and ECE128010_RS09955 and (ECE128010_RS14895 or WP_001281261.1) and ECE128010_RS08625 and ECE128010_RS12455.
- => Protein biosynthesis in the cytosol. Protein biosynthesis, encoded by ECE128010_RS0124990 and ECE128010_RS20120 and ECE128010_RS10535 and (ECE128010_RS0126630 or WP_024184568.1) and ECE128010_RS20085 and ECE128010_RS10875 and ECE128010_RS20095 and ECE128010_RS20090 and ECE128010_RS20035 and ECE128010_RS20145 and ECE128010_RS05935 and unknown gene and ECE128010_RS16410 and ECE128010_RS01035 and ECE128010_RS20065 and ECE128010_RS03835 and ECE128010_RS19975 and ECE128010_RS16405 and ECE128010_RS20025 and ECE128010_RS05160 and ECE128010_RS16145 and ECE128010_RS20030 and ECE128010_RS03850 and ECE128010_RS20100 and ECE128010_RS08550 and ECE128010_RS20020 and ECE128010_RS01745 and ECE128010_RS20070 and ECE128010_RS20590 and ECE128010_RS20130 and ECE128010_RS04595 and ECE128010_RS03025 and ECE128010_RS20585 and ECE128010_RS13310 and ECE128010_RS0124400 and ECE128010_RS20045 and ECE128010_RS19765 and ECE128010_RS20080 and ECE128010_RS01050 and ECE128010_RS20015 and (WP_000004454.1 or ECE128010_RS20180) and ECE128010_RS0126680 and ECE128010_RS07845 and unknown gene and ECE128010_RS10880 and ECE128010_RS16415 and ECE128010_RS20050 and ECE128010_RS13300 and ECE128010_RS05745 and ECE128010_RS01045 and ECE128010_RS20400 and ECE128010_RS11935 and ECE128010_RS20690 and ECE128010_RS20060 and ECE128010_RS01790 and ECE128010_RS20075 and ECE128010_RS20040 and (ECE128010_RS18555 or ECE128010_RS16765) and ECE128010_RS20125 and ECE128010_RS19980 and unknown gene and ECE128010_RS13050 and ECE128010_RS01040 and ECE128010_RS20110 and unknown gene and ECE128010_RS20055 and ECE128010_RS20135 and ECE128010_RS22690 and ECE128010_RS20105 and ECE128010_RS13305 and ECE128010_RS06890 and ECE128010_RS21210 and ECE128010_RS01055 and ECE128010_RS20395 and ECE128010_RS11370 and ECE128010_RS10540 and ECE128010_RS15435.
- => RNA transcription in the cytosol. RNA transcription, encoded by (WP_000437371.1 or ECE128010_RS21200) and ECE128010_RS03845 and (WP_000575142.1 or ECE128010_RS17200) and ECE128010_RS21255 and unknown gene and ECE128010_RS04025 and (ECE128010_RS11940 or WP_000239730.1) and (ECE128010_RS20670 or WP_001031057.1) and ECE128010_RS13320 and unknown gene and ECE128010_RS13315 and unknown gene and ECE128010_RS20140.
Boundary reactions, cytosol, leaves the system: 4-Hydroxy-benzyl alcohol; 5-deoxyribose; 5-Methylthio-D-ribose; S-Adenosyl-4-methylthio-2-oxobutanoate; glycolaldehyde; Hydroquinone; Sodium; Biotin; 5-Deoxyadenosine; glycine betaine; KDO(2)-lipid IV(A) with laurate; [ThiS protein].
Boundary reactions, cytosol, both ways: 4,5-dihydroxy-2,3-pentanedione; Produced biomass; 5,6-Dimethylbenzimidazole; Sulfur; Thiocarboxy-[ThiS protein].
Boundary reactions, extracellular space, both ways: 1,5-Diaminopentane; 1-hydroxy S-ibuprofen; 1-hydroxy S-ibuprofen-glucuronide; 1-OH-midazolam-glucuronide; 1-OH-midazolam; 2-Dehydro-3-deoxy-D-gluconate; 2-Demethylmenaquinone 8; 2-hydroxy-atorvastatin-acid / ortho-hydroxy-atorvastatin acid; 2-hydroxy-atorvastatin-acyl-glucuronide; 2-hydroxy-atorvastatin-lactone / ortho-hydroxy-atorvastatin lactone; 2-hydroxy-atorvastatin-lactone-glucuronide; 2-hydroxy-S-ibuprofen; 2-hydroxy S-ibuprofen-glucuronide; 2-Hydroxyphenylacetate; 2-Oxobutanoate; 2-Hydroxycarbamazepine; 2-Hydroxy Carbamazepine Glucuronide; 2-Hydroxymetronidazole; 2-Hydroxymetronidazole Glucuronide; L-dopa; 3-hydroxy S-ibuprofen; 3-hydroxy S-ibuprofen-glucuronide; 3-methoxy-acetaminophen; 3-Hydroxycarbamazepine; 3-Hydroxy Carbamazepine Glucuronide; 3-Hydroxydesloratadine; 3-Hydroxydesloratadine Glucuronide; 3-Hydroxy N-Desethylamiodarone (3-Hydroxy_MDEA) (M8); 3-Hydroxy N-Desethylamiodarone Glucuronide (3-Hydroxy_MDEA_Glc) (M15); 3-Hydroxymorphinan; 3-Hydroxymorphinan O-Glucuronide; 4-Aminobutanoate; 4-Aminobenzoate; 4-Dehydroxytempol; 4-Dehydroxytempol 1-O-Glucuronide; 4-OH-midazolam-glucuronide; (4-hydroxyphenyl)acetaldehyde; 4-Hydroxydiclofenac; 4-Hydroxydiclofenac Glucuronide; 4-Hydroxybenzyl Ketoprofen; 4-Hydroxybenzyl Ketoprofen Glucuronide; 4-Hydroxy Levamisole (M1); 4-Hydroxy Levamisole Glucuronide; 4-Hydroxymethamphetamine; 4-Hydroxymethamphetamine Glucuronide; 4-Hydroxypropanolol; 4-Hydroxypropranolol Glucuronide; 4-Hydroxytriazolam; 4-Hydroxy Triazolam Glucuronide; 4-Hydroxyvoriconazole; 4-Hydroxyvoriconazole Glucuronide; 4-OH-midazolam; 5-Aminosalicylic Acid (Mesalamine); 5-Fluorouracil; 5-Methyltetrahydrofolate; 5-Hydroxy-Sulfapyridine; 5-Hydroxy-Sulfapyridine-O-Glucuronide; 5-hydroxy-fluvastatin; 5-hydroxy-fluvastatin-glucuronide; 6-beta-OH-gliclazide; 6-beta-OH-gliclazide-glucuronide; 6-hydroxy-fluvastatin; 6-hydroxy-fluvastatin-glucuronide; 7-Aminoclonazepam; 7-beta-OH-gliclazide; 7-beta-OH-gliclazide-glucuronide; 7-Dehydrochenodeoxycholate; 3alpha,12alpha-Dihydroxy-7-oxo-5beta-cholanate; 7-hydroxy-Efavirenz; 7-hydroxy-Efavirenz Glucuronide; 8,14-Dihydroxyefavirenz; 8,14-Dihydroxyefavirenz Glucuronide; 8-hydroxy-Efavirenz; 8-hydroxy-Efavirenz Glucuronide; chenodeoxycholate; L-cysteate(1-); N-Hydroxylated Phenacetin; N-Hydroxylated Phenacetin Glucuronide; R-6-Hydroxywarfarin; R-6-Hydroxywarfarin Glucuronate; R-7-Hydroxywarfarin; R-7-Hydroxy Warfarin Glucuronate; R-8-Hydroxywarfarin; R-8-Hydroxywarfarin Glucuronate; S-4-Hydroxywarfarin; S-4-Hydroxywarfarin Glucuronate; S-6-Hydroxywarfarin; S-6-Hydroxywarfarin Glucuronate; Acetate; N-Acetyl-5-Aminosalicylic Acid; Acetyl 4-Aminobenzoylglycine; Acetyl 4-Aminobenzoylglycine Glucuronide; Acetaldehyde; N-acetyl-D-glucosamine; N-Acetylisoniazid; acetaminophen/ paracetamol; Acetaminophen Glucuronide; Acetaminophen glucuronide; Adenosine; Adenosylcobalamin; 2-Oxoglutarate; D-alanine; L-alanine; L-alanyl-L-aspartate; L-alanyl-L-glutamine; L-alanyl-L-glutamate; L-alanylglycine; L-alanyl-L-histidine; L-alanyl-L-leucine; L-alanyl-L-threonine; Allantoin; 4-Hydroxyalprazolam; 4-Hydroxyalprazolam Glucuronide; Alpha-Hydroxyalprazolam; Alpha-Hydroxyalprazolam Glucuronide; Desmethylalfentanil (AM14); Desmethylalfentanil Glucuronide (AM14 Glucuronide); AM1c (cyclosporine); AM1c-glucuronide (cyclosporine); N-(4-Hydroxyphenyl)Propanamide (AM5); N-(4-Hydroxyphenyl)Propanamide Glucuronide (AM5 Glucuronide); Desmethylnoralfentanil (AM6); Desmethylnoralfentanil Glucuronide (AM6 Glucuronide); Amiodarone; Carboxylamiodarone (M12); Carboxylamiodarone Glucuronide (M19); Amiodarone Glucuronide (M16); 4-Aminobenzoylglycine; 4-Aminobenzoylglycine Glucuronide; Oxidation Product Of M3 M6; Amantadine M6 Glucuronide; 7-Amino Nitrozepam; L-arabinose; Arbutin; L-arginine; L-asparagine; arsenite; arsenate; L-aspartate; atorvastatin-acid; atorvastatin-acyl-glucuronide / G2; atorvastatin-ether-glucuronide -G1; atorvastatin-lactone; atorvastatin-lactone-ether-glucuronide / G3; (Bis-(P-Hydroxyphenyl)-Pyridyl-2-Methane; Bis-(P-Hydroxy-Phenyl)-Pyridyl-2-Methane Glucuronide; BILR 355; BILR M10; BILR M12; BILR M14.
Boundary reactions, extracellular space, both ways: BILR M15; BILR M16; BILR M7; Bosentan; Bosentan Glucuronide; Biotin; butanesulfonate; benzoate; Benzoic Acid Glucuronide; Benzamide; calcium(2+); S-carboxy ibuprofen; S-carboxy ibuprofen glucuronide; Cob(I)alamin; Cob(II)alamin; Carbamazepine; Carbamazepine Glucuronide; Cadmium; CD6168; CD6168 Glucuronide; cellobiose; L-cysteinylglycine; Chloramphenicol; Chloramphenicol 3-Glucuronide; Choline; Cholate; Citrate; Chloride; Celecoxib; Carboxycelecoxib; Carboxycelecoxib Glucuronide; Celecoxib Glucuronide; Clopidogrel Carboxylic Acid; Clopidogrel Acyl-Beta-D-Glucuronide; Carbon dioxide; Co2+; L-Carnitine; cerivastatin-M1; cerivastatin-M23; cytosine; crotonobetaine; Cu2+; cerivastatin-M1-glucuronide; cerivastatin-M23-glucuronide; Cyanate; Cytidine; Clonazepam; Deaminated Amiodarone (M5); Deaminated Amiodarone Glucuronide (M14); 2-deoxyadenosine; Diclofenac; Diclofenac Acyl Glucuronide; deoxycholic acid; Deoxycytidine; Di-N-Desethylamiodarone (DDEA); Di-N-Desethylamiodarone Glucuronide Conjugate (DDEA_Glc); Desmethylastemizole; Desmethylastemozole Glucuronide; Gemcitabine; 2,2-Difluorodeoxyuridine; glycochenodeoxycholate; Deoxyguanosine; 2,3-dihydroxicinnamic acid; 3-(2,3-Dihydroxyphenyl)propanoate; Digoxin; Digoxin 16-Glucuronide; Deoxyinosine; Deleobuvir; Deleobuvir Glucuronide; Dimethylamine; Dimethyl sulfide; Dimethyl sulfoxide; 5-O-Desmethyl Donepezil; 6-O-Desmethyldonepezil; Donepezil Metabolite M11; Donepezil Metabolite M12; Donepezil Metabolite M13; Donepezil Metabolite M14; Donepezil Metabolite M9; Etravarine Dihydroxylated (M4, M5, M6); Etravarine Dihydroxylated Glucuronide; Dihydroxyvoriconazole; Dihydroxyvoriconazole Glucuronide; Dopamine; 2-deoxy-D-ribose; Deoxyuridine; Dextrorphan; Dextrorphan O-Glucuronide; Efavirenz; Efavirenz Glucuronide; Eltrombopag; Eltrombopag Glucuronide (M2); Eltrombopag M3 (Glucuronide Conjugate); Eltrombopag M4 (Glucuronide Conjugate); Estradiol c; 17beta-estradiol 3-glucosiduronic acid; Estriol c; 16-Glucuronide-estriol; Estrone cytosol; estrone 3-glucosiduronic acid; Ethanolamine; ethanesulfonate; Ethanol; Ezetimibe; Ezetimibe Glucuronide; formaldehyde; 5-Fluorocytosine; Fe2+; Fe3+; Ferrichrome; Folate; Formate; D-Fructose; D-Fructuronate; L-Fucose 1-phosphate; Fumarate; fluvastatin; fluvstatin-glucuronide; des-isopropyl-dihydro-fluvastatin-tetranor; des-isopropyl-dihydro-fluvastatin-tetranor-glucuronide; D-Glucose 6-phosphate; D-Galactose; D-Galactarate; D-Galactonate; galactitol; D-Galacturonate; D-Glucosamine; gamma-butyrobetaine; glycocholate; glucuronide-conjugate of 3-methoxy-acetaminophen; D-glucose; D-gluconate; D-glucarate(2-); D-glucuronate; L-glutamine; Galantamine; Galantamine Glucuronide; L-glutamate; Glycine; Glycyl-L-asparagine; Glycyl-L-aspartate; glycine betaine; Glycerol; Glycerol 3-phosphate; Gly-Cys; Glycyl-L-glutamine; Glycyl-L-glutamate; Glycylleucine; Glycyl-L-methionine; Glycylphenylalanine.
Boundary reactions, extracellular space, both ways: Glycylproline; Glycyl-L-tyrosine; Gemfibrozil; Gemfibrozil 1-O-Beta-Glucuronide; Gemfibrozil M1 (4-Ring Hydroxylated Metabolite); Gemfibrozil M2 (Benzyl Alcohol Metabolite); Gemfibrozil M3 (Benzoic Acid Metabolite); M3 Glucuronide; M2 Glucuronide; M1 Glucuronide; Guanosine; glucuronide-thiomethyl-acetaminophen conjugate; proton; Hydrogen; Water; Hexadecanoate (n-C16:0); hexanesulfonate; Hg2+; L-histidine; Hesperetin; Hesperetin 3,7-Diglucuronide; Hesperetin 3-O-Glucuronide (Aglycone Of Hesperidin); Hesperetin 3-O-Sulfate; Hesperetin 3-O-Glucuronide 7-Sulfate; Hesperetin 7-O-Glucuronide (Aglycone Of Hesperidin); Hesperetin 7-O-Sulfate; Hesperetin 7-O-Glucuronide 3-Sulfate; Hypoxanthine; ibuprofen-S; ibuprofen acyl glucuronide; L-Idonate; L-isoleucine; Indomethacin; Indomethacin Glucuronide; indole-3-acetate; Indole; Inosine; Indinavir; Indanyl Glucuronide M1; Isethionic acid; Isoniazid; Isosorbide 5-Mononitrate; Isosorbide 5-Mononitrate 2-Beta-D-Glucuronide; potassium; Ketoprofen (2-(3-Benzoylphenyl)Propionic Acid); Ketoprofen Glucuronide; D-lactate; L-lactate; Lactulose; Lactose; L-leucine; Losartan-E3174/ losartan-M6; Losartan; Losartan-N1-glucuronide; Losartan-M4 (glucuronide derivative); Losartan-N2-glucuronide / Losartan-M7; L-lysine; L-malate; Maltose; Maltohexaose; maltotriose; D-Mannose; D-Mannose 6-phosphate; mannotriose (beta-1,4); Midazolam; Midazolam Glucuronide; Midazolam-Glucuronide; Melibiose; methanol; D-Methionine; L-methionine; L-methionyl-L-alanine; L-methionine-R-sulfoxide; L-Methionine Sulfoxide; magnesium; Misonidazole; Misonidazole Glucuronide; Mn2+; D-Mannitol; 3-(n-Morpholino)Propanesulfonic Acid; Menaquinone 7; Menaquinone 8; Morphine; Morphine 3-Glucuronide; Morphine 6-Glucuronide; methanesulfonate; Metronidazole; Metronidazole Beta-D-Glucuronide; Sodium; Nicotinate; Nicotinamide; Nitrosochloramphenicol; Ammonium; NMN; Nitrite; Nitrate; Nisoldipine (M5); Nisoldipine (M5) Glucuronide; Norverapamil; Norverapamil Glucuronide; Nitrazepam, Benzalin, Neozepam; O2; octadecanoate (n-C18:0); O-Desmethylepigalantamine; O-Desmethylepigalantamine Glucuronide; O-Desmethylgalantamine; O-Desmethylgalantamine Glucuronide; Etravarine Monohydroxylated (M1, M2, M3); Etravarine Monohydroxylated Glucuronide (M7); P-Hydroxyphenobarbital; Phenobarbital O-Glucuronide; Ornithine; oxalate(2-); phenylacetate; Lead; p-Cresol; L-phenylalanine; Protoheme; p-hydroxyphenylpropionic acid; 3-(3-Hydroxyphenyl)Propionate Glucuronide; Phenacetin Glucuronide; hydrogenphosphate; Pimelate; (R)-Pantothenate; Propionate; Diphosphate; Phenylpropanoate; L-proline; Probenecid; Probenecid Acyl Beta-D-Glucuronide; Prontosil; Prontosil Glucuronide; Propranolol; Propranolol Glucuronide; Paroxetine Mi; Paroxetine Mii; Paroxetine Mii Glucuronide; Paroxetine Mi Glucuronide; Putrescine; pitavastatin; pitavastatin-glucuronide; pravastatin; pravastatin glucuronide; Pyridoxamine; Pyridoxal; Pyridoxine; R406; Lactam N-Glucuronide Of R406; R529; Glucuronide R529.
Boundary reactions, extracellular space, both ways: R788 (Fostamatinib); Regorafenib; regorafenib-N-ß-glucuronide; Repaglinide; Repaglinide Acyl-Beta-D-Glucuronide; D-ribose; Riboflavin; L-Rhamnose; SKF 104557 (N-Despropyl Ropinirole); SKF 104557 Carbamyl Glucuronide; SKF 96990; SKF 96990 Glucuronide; Hydroxy Ropinirole; SKF 89124 Glucuronide; rosuvastatin; rosuvastatin-glucuronide; Salicin; Sb-611855 (Intermediate Of M3); Sb_Y (Intermediate Of M4); D-glucitol; SCH 488128; SCH 57871; SCH 57871 Glucuronide; selenate; selenite; D-serine; L-serine; Nw 1689 (N-Dealkylated Safinamide); Nw 1689 Acyl Glucuronide; Sulfathiazole; Sulfathiazole Glucuronide; Siroheme; simvastatin-acyl-glucuronide; 2-Sulfamoylacetylphenol; 2-Sulfamoylacetylphenol Glucuronide; simvastatin dihydroxy acid form; SN-38; SN38 glucuronide; sulfate; Spermidine; Sulfinpyrazone; Sulfinpyrazone Glucuronide; Sulfinpyrazone Sulfone; Sulfinpyrazone Sulfone Glucuronide; Sitagliptin; Sitagliptin M3 (Ether Glucuronide Conjugate Of A Hydroxylated Derivative); Sitagliptin M4 (N-Carbomyl Glucuronide Conjugate); Stachyose; Succinate; Sucrose; sulfoacetate; D-Tagaturonate; N-(2-Methyl-3-Chlorophenyl)-Anthranilic Acid; Taurine; taurocholate; taurochenodeoxycholate; Taurodeoxycholic acid; Troglitazone; Troglitazone Glucuronide; 5,6,7,8-Tetrahydrofolate; Thiamin; L-threonine; thiomethyl-sulphoxide-conjugate-acetaminophen; Thymidine; Tolfenamic Acid; Tolfenamic Acid 1A; Tolfenamic Acid 1B; Tolfenamic Acid 1X; Tolfenamic Acid 2; Tolfenamic Acid 2A; Tolfenamic Acid 3; Tolfenamic Acid 4; N-(2-Hydroxymethyl-3-Chlorophenyl)-Anthranilic Acid; N-(2-Hydroxymethyl-3-Chloro-4-Hydroxyphenyl)-Anthranilic Acid; N-(2-Formyl-3-Chlorophenyl) Anthranilic Acid; N-(2-Methyl-3- Chloro-4-Hydroxyphenyl)-Anthranilic Acid; Tolfenamic Acid M4A; N-(2-Methyl-3-Chloro-5-Hydroxyphenyl)-Anthranilic Acid; Tolfenamic Acid M5A; Tolfenamic Acid M5B; N-(2-Carboxy-3-Chlorophenyl)-Anthranilic Acid; N-(2-Methyl-3-Chloro-4-Metoxyphenyl)-Anthranilic Acid; Telmisartan; Telmisartan Glucuronide; trimethylamine; thiomethyl-conjugate-acetaminophen; Trimethylamine N-oxide; Tolcapone; Tolcapone N-Acetyl Amino Metabolite; Tolcapone N-Acetyl Amino Glucuronide; Tolcapone Amine Derivative; Tolcapone Amine Glucuronide; Tolcapone 3-Beta-D-Glucuronide; Tempol 1-O-Glucuronide And 4-O-Glucoside; Tempol 4-O-Glucoside; Tempol 4-O-Glucuronide; Tempol Hydroxylamine; Trehalose; L-tryptophan; thiomethyl-sulphoxide-acetaminophen-glucuronide; thiosulfate(2-); tetradecanoate (n-C14:0); L-tyrosine; uracil; Uridine; L-valine; Xanthine; xanthosine; aldehydo-D-xylose; Zinc.

Genes: ECE128010_RS21410, ECE128010_RS23705, WP_000290816.1, ECE128010_RS0127255, ECE128010_RS28285, WP_000168300.1, ECE128010_RS13995, ECE128010_RS17080, ECE128010_RS13045, ECE128010_RS03015, ECE128010_RS11930, WP_000059111.1, ECE128010_RS11925, ECE128010_RS21375, ECE128010_RS05095, ECE128010_RS11915, WP_000072067.1, ECE128010_RS21205, WP_000918827.1, ECE128010_RS17930, WP_001298801.1, ECE128010_RS09955, ECE128010_RS14895, WP_001281261.1, ECE128010_RS08625, ECE128010_RS12455, ECE128010_RS0124990, ECE128010_RS20120, ECE128010_RS10535, ECE128010_RS0126630, WP_024184568.1, ECE128010_RS20085, ECE128010_RS10875, ECE128010_RS20095, ECE128010_RS20090, ECE128010_RS20035, ECE128010_RS20145, ECE128010_RS05935, ECE128010_RS16410, ECE128010_RS01035, ECE128010_RS20065, ECE128010_RS03835, ECE128010_RS19975, ECE128010_RS16405, ECE128010_RS20025, ECE128010_RS05160, ECE128010_RS16145, ECE128010_RS20030, ECE128010_RS03850, ECE128010_RS20100, ECE128010_RS08550, ECE128010_RS20020, ECE128010_RS01745, ECE128010_RS20070, ECE128010_RS20590, ECE128010_RS20130, ECE128010_RS04595, ECE128010_RS03025, ECE128010_RS20585, ECE128010_RS13310, ECE128010_RS0124400, ECE128010_RS20045, ECE128010_RS19765, ECE128010_RS20080, ECE128010_RS01050, ECE128010_RS20015, WP_000004454.1, ECE128010_RS20180, ECE128010_RS0126680, ECE128010_RS07845, ECE128010_RS10880, ECE128010_RS16415, ECE128010_RS20050, ECE128010_RS13300, ECE128010_RS05745, ECE128010_RS01045, ECE128010_RS20400, ECE128010_RS11935, ECE128010_RS20690, ECE128010_RS20060, ECE128010_RS01790, ECE128010_RS20075, ECE128010_RS20040, ECE128010_RS18555, ECE128010_RS16765, ECE128010_RS20125, ECE128010_RS19980, ECE128010_RS13050, ECE128010_RS01040, ECE128010_RS20110, ECE128010_RS20055, ECE128010_RS20135, ECE128010_RS22690, ECE128010_RS20105, ECE128010_RS13305, ECE128010_RS06890, ECE128010_RS21210, ECE128010_RS01055, ECE128010_RS20395, ECE128010_RS11370, ECE128010_RS10540, ECE128010_RS15435, WP_000437371.1, ECE128010_RS21200, ECE128010_RS03845, WP_000575142.1, ECE128010_RS17200, ECE128010_RS21255, ECE128010_RS04025, ECE128010_RS11940, WP_000239730.1, ECE128010_RS20670, WP_001031057.1, ECE128010_RS13320, ECE128010_RS13315, ECE128010_RS20140